Ascorbate and aldarate metabolism - Bdellovibrio sp. NC01
KEGG pathway bdc00053
Organism: Bdellovibrio sp. NC01 (Prokaryotes > Bacteria > Bdellovibrionota > Bdellovibrio)
Genes are placed on KEGG's reference pathway by orthology. The organism may not use every step.
Class: Metabolism > Carbohydrate metabolism

Reactions:
* UDP-glucose => UDP-glucuronate. UDP-glucose + H2O + 2 NAD+ <=> UDP-glucuronate + 2 NADH + 2 H+ (R00286, EC 1.1.1.22). Catalysed by UDPglucose 6-dehydrogenase: DOE51_07945.
* L-Gulonate <=> L-Gulono-1,4-lactone. L-Gulono-1,4-lactone + H2O <=> L-Gulonate (R02933, EC 3.1.1.17). Catalysed by gluconolactonase: DOE51_05095.
* D-Glucuronolactone <=> D-Glucarate. D-Glucuronolactone + NAD+ + 2 H2O <=> D-Glucarate + NADH + H+ (R02957, EC 1.2.1.3). Catalysed by aldehyde dehydrogenase (NAD+): DOE51_01490, DOE51_11335.
* 2,5-Dioxopentanoate <=> 2-Oxoglutarate. 2,5-Dioxopentanoate + NADP+ + H2O <=> 2-Oxoglutarate + NADPH + H+ (R00264, EC 1.2.1.3). Catalysed by aldehyde dehydrogenase (NAD+): DOE51_01490, DOE51_11335.
